90062.4 (emmamglass/PATHGENN): Glyoxylate and dicarboxylate metabolism
Organism: Leptospira interrogans serovar Icterohaemorrhagiae
9 reactions and 16 genes.
The model file names no subsystems; reactions are grouped by the subsystem or pathway that their identifiers have in BiGG, VMH, KEGG or MetaCyc, so a group may be only a fragment of its pathway.
Identifiers like lil:LA_0296 are KEGG genes, often of other species, which seem to stand in for this genome's matching genes.

1. Ethylmalonyl-Coa:Nadp+ Oxidoreductase (Decarboxylating), EC 1.3.1.85
   Ethylmalonyl-CoA + NADP <=> CO2 + Crotonyl-CoA + NADPH  (cytosol)
   Genes: lil:LA_0296

2. (3R)-3-Hydroxybutanoyl-CoA hydro-lyase, EC 4.2.1.55
   (R)-3-Hydroxybutanoyl-CoA <=> H2O + Crotonyl-CoA  (cytosol)
   Genes: lie:LIF_A3279

3. Aminomethyltransferase, EC 1.4.4.2, 1.8.1.4, 2.1.2.10
   NAD + Glycine + Tetrahydrofolate <=> NADH + CO2 + NH3 + 5-10-Methylenetetrahydrofolate  (cytosol)
   Genes: lil:LA_2886 or lis:LIL_11147 or lil:LA_0361 or lis:LIL_10310 or lil:LA_0362 or lil:LA_2115

4. Phosphoglycolate Phosphatase, Glyoxysomal, EC 3.1.3.18
   2-Phosphoglycolate + H2O => Phosphate + Glycolate  (cytosol)
   Genes: roo:G5S37_20100 or lil:LA_2702

5. (S)-2-Hydroxy-Acid Oxidase, EC 1.1.3.15
   O2 + Glycolate => Glyoxalate + H2O2  (cytosol)
   Genes: cbut:ATN24_11095

6. Nad+ Oxidoreductase, EC 1.17.1.9, 1.2.1.2
   NAD + Formate => NADH + CO2  (cytosol)
   Genes: colw:A3Q33_18170

7. rxn03440, EC 4.2.1.148
   L-erythro-3-Methylmalyl-CoA <=> Mesaconyl-CoA + H2O  (cytosol)
   Genes: lil:LA_2627

8. CAT, EC 1.11.1.21, 1.11.1.6
   2 H2O2 => 2 H2O + O2  (cytosol)
   Genes: lil:LA_1859 or sauo:BV401_39280

9. (2R)-ethylmalonyl-CoA CoA-carbonylmutase, EC 5.4.99.63
   (2R)-ethylmalonyl-CoA <=> (2S)-Methylsuccinyl-CoA  (cytosol)
   Genes: lis:LIL_20066

Genes: lil:LA_0296, cbut:ATN24_11095, lil:LA_2886, lis:LIL_11147, lil:LA_0361, lis:LIL_10310, lil:LA_0362, lil:LA_2115, roo:G5S37_20100, lil:LA_2702, colw:A3Q33_18170, lil:LA_2627, lil:LA_1859, sauo:BV401_39280, lie:LIF_A3279, lis:LIL_20066